One subsystem of Path2Models BMID000000141948, a genome-scale metabolic model of Methylovorus sp. (strain SIP3-4): 13 reactions and 12 genes.
The model assigns no subsystems; reactions are grouped by the KEGG pathway of their KEGG reaction, so a group may be only a fragment of its pathway. Arrows are two-way because the pipeline did not curate directions.

- D-fructofuranose 1,6-bisphosphate(4-) <=> D-glyceraldehyde 3-phosphate + glycerone phosphate in the intracellular. D-fructose-1,6-bisphosphate D-glyceraldehyde-3-phosphate-lyase (glycerone-phosphate-forming) (EC 4.1.2.13), encoded by Msip34_0487 or MetaCyc_GHXQ_501_MONOMER. KEGG R01068, R01070.
- glycerone phosphate <=> D-glyceraldehyde 3-phosphate in the intracellular. D-glyceraldehyde-3-phosphate aldose-ketose-isomerase (EC 5.3.1.1), encoded by Msip34_0669 or MetaCyc_GHXQ_689_MONOMER. KEGG R01015.
- D-glyceraldehyde + glycerone phosphate <=> D-fructofuranose 1-phosphate(2-) in the intracellular. D-Fructose 1-phosphate D-glyceraldehyde-3-phosphate-lyase (EC 4.1.2.13), encoded by Msip34_0487 or MetaCyc_GHXQ_501_MONOMER. KEGG R02568.
- (S)-lactaldehyde + glycerone phosphate <=> L-fuculose 1-phosphate(2-) in the intracellular. L-Fuculose-1-phosphate lactaldehyde-lyase (EC 4.1.2.17), encoded by Msip34_0855. KEGG R02262.
- H2O + D-fructofuranose 1,6-bisphosphate(4-) <=> beta-D-fructofuranose 6-phosphate(2-) + phosphate in the intracellular. D-Fructose-1,6-bisphosphate 1-phosphohydrolase (EC 3.1.3.11), encoded by Msip34_2179 or MetaCyc_GHXQ_2225_MONOMER. KEGG R00762, R04780.
- H(+) + ADP + beta-D-fructofuranose 6-phosphate(2-) <=> beta-D-fructofuranose + ATP in the intracellular. ATP:D-fructose 6-phosphotransferase (EC 2.7.1.1, 2.7.1.4), encoded by Msip34_2762. KEGG R00760, R00867.
- H(+) + D-fructofuranose 1,6-bisphosphate(4-) + ADP <=> ATP + beta-D-fructofuranose 6-phosphate(2-) in the intracellular. ATP:D-fructose-6-phosphate 1-phosphotransferase (EC 2.7.1.11), encoded by Msip34_2179. KEGG R00756, R04779.
- H(+) + D-fructofuranose 1,6-bisphosphate(4-) + phosphate <=> diphosphate(3-) + beta-D-fructofuranose 6-phosphate(2-) in the intracellular. diphosphate:D-fructose-6-phosphate 1-phosphotransferase (EC 2.7.1.90), encoded by Msip34_2179. KEGG R00764, R02073.
- beta-D-fructofuranose 6-phosphate(2-) <=> D-mannopyranose 6-phosphate(2-) in the intracellular. D-mannose-6-phosphate aldose-ketose-isomerase (EC 5.3.1.8), encoded by MetaCyc_GHXQ_1864_MONOMER. KEGG R00772, R01819.
- alpha-D-mannose 1-phosphate(2-) <=> D-mannopyranose 6-phosphate(2-) in the intracellular. D-mannose 6-phosphate 1,6-phosphomutase (EC 5.4.2.8), encoded by Msip34_0827 or MetaCyc_GHXQ_1914_MONOMER. KEGG R01818.
- H(+) + GTP + alpha-D-mannose 1-phosphate(2-) <=> diphosphate(3-) + GDP-alpha-D-mannose in the intracellular. GTP:alpha-D-mannose-1-phosphate guanylyltransferase (EC 2.7.7.13), encoded by Msip34_1821 or MetaCyc_GHXQ_1864_MONOMER. KEGG R00885.
- H(+) + GDP-alpha-D-mannose + phosphate <=> H(+) + GDP(2-) + alpha-D-mannose 1-phosphate(2-) in the intracellular. GDP:D-mannose-1-phosphate guanylyltransferase (EC 2.7.7.22), encoded by Msip34_1821. KEGG R00883.
- L-rhamnofuranose <=> L-rhamnopyranose in the intracellular. R02438, no gene assigned. KEGG R02438.

Genes: Msip34_0487, MetaCyc_GHXQ_501_MONOMER, Msip34_0669, MetaCyc_GHXQ_689_MONOMER, Msip34_2179, MetaCyc_GHXQ_2225_MONOMER, Msip34_2762, Msip34_0827, MetaCyc_GHXQ_1914_MONOMER, Msip34_1821, MetaCyc_GHXQ_1864_MONOMER, Msip34_0855

Subsystem: Fructose and mannose metabolism